Pathway: Degradation of aromatic compounds - Vibrio cidicii
KEGG pathway vcid01220
Organism: Vibrio cidicii (Prokaryotes > Bacteria > other Gammaproteobacteria > Vibrio)
Derived from the reference map by orthology, which does not show that the pathway is active here.
Only part of this genome's gene assignments is listed here.
Class: Pathway map

[Reactions]
* Acetaldehyde => Acetyl-CoA. Acetaldehyde + CoA + NAD+ <=> Acetyl-CoA + NADH + H+ (R00228, EC 1.2.1.10). Catalysed by acetaldehyde dehydrogenase / alcohol dehydrogenase: adhE (ACSEYT_04560).
* 1-Hydroxymethylnaphthalene => 1-Naphthaldehyde. 1-Hydroxymethylnaphthalene + NAD+ <=> 1-Naphthaldehyde + NADH + H+ (R06917, EC 1.1.1.1). Catalysed by S-(hydroxymethyl)glutathione dehydrogenase / alcohol dehydrogenase: ACSEYT_11315; acetaldehyde dehydrogenase / alcohol dehydrogenase: adhE.
* (2-Naphthyl)methanol => 2-Naphthaldehyde. (2-Naphthyl)methanol + NAD+ <=> 2-Naphthaldehyde + NADH + H+ (R06927, EC 1.1.1.1). Catalysed by S-(hydroxymethyl)glutathione dehydrogenase / alcohol dehydrogenase: ACSEYT_11315; acetaldehyde dehydrogenase / alcohol dehydrogenase: adhE.
